A KEGG organism pathway
Organism: Thermotoga sp. RQ7 (Prokaryotes > Bacteria > Thermotogota > Thermotoga)
Derived from the reference map by orthology, which does not show that the pathway is active here.

[Reactions]
- Ubiquinone + NADH + H+ => Ubiquinol + NAD+. Ubiquinone + NADH + H+ + 4 H+ <=> Ubiquinol + NAD+ + 4 H+ (R11945, EC 7.1.1.2). Catalysed by NADH-quinone oxidoreductase subunit B: TRQ7_08260; NADH-quinone oxidoreductase subunit C: TRQ7_08255; NADH-quinone oxidoreductase subunit D: TRQ7_08250; NADH-quinone oxidoreductase subunit E: TRQ7_04905, TRQ7_03760; NADH-quinone oxidoreductase subunit F: TRQ7_04915, TRQ7_03755; NADH-quinone oxidoreductase subunit H: TRQ7_08265.

[Other genes on the map]
- TRQ7_05660: ATP F0F1 synthase subunit alpha [K02111; EC 7.1.2.2, 7.2.2.1]
- TRQ7_05670: ATP F0F1 synthase subunit beta [K02112; EC 7.1.2.2, 7.2.2.1]
- TRQ7_05665: ATP synthase F1 subunit gamma [K02115]
- TRQ7_05655: ATP F0F1 synthase subunit delta [K02113]
- atpC (TRQ7_05675): ATP synthase F0F1 subunit epsilon [K02114]
- TRQ7_05640: ATP synthase F0F1 subunit A [K02108]
- TRQ7_05650: ATP synthase subunit B [K02109]
- TRQ7_05645: ATP F0F1 synthase subunit C [K02110]
- TRQ7_06035: ATP synthase subunit A [K02117; EC 7.1.2.2, 7.2.2.1]
- TRQ7_06040: ATP synthase subunit B [K02118]
- TRQ7_06010: ATPase [K02119]
- TRQ7_06045: ATP synthase subunit D [K02120]
- TRQ7_06030: ATPase [K02121]
- TRQ7_06025: ATPase [K02122]
- TRQ7_06015: ATPase [K02123]
- TRQ7_06020: ATPase [K02124]
- TRQ7_01855: inorganic pyrophosphatase [K15986; EC 3.6.1.1]

The pathway described above: Oxidative phosphorylation - Thermotoga sp. RQ7
KEGG pathway thr00190
Class: Metabolism > Energy metabolism

[Modules complete in this genome]
- F-type ATPase, prokaryotes and chloroplasts (M00157)
